poly(3-O-beta-D-glucopyranosyl-N-acetylgalactosamine 1-phosphate) wall teichoic acid biosynthesis in an organism or community that the file does not name
Subsystem of GCA_000011065.1 (dienerlab/2026_strain_course), a genome-scale metabolic model of an organism or community that the file does not name. It holds 4 reactions and 7 genes.

1. ATP phosphohydrolase (protein-secreting), EC 7.1.2.2
   H2O + ATP → H+ + ADP + Phosphate  (cytosol)
   Genes: AE015928_1_1334 or AE015928_1_737 or AE015928_1_119 or AE015928_1_1326 or AE015928_1_823
   KEGG R00086; MetaNetX MNXR96131

2. UDP-N-acetyl-D-glucosamine 2-epimerase, EC 5.1.3.14
   H2O + UDP-N-acetylglucosamine → UDP + N-Acetyl-D-mannosamine  (cytosol)
   KEGG R00414; MetaNetX MNXR105025

3. UDP-N-acetyl-D-glucosamine 2-epimerase, EC 5.1.3.14
   UDP-N-acetylglucosamine ⇌ UDP-N-acetyl-D-mannosamine  (cytosol)
   Genes: AE015928_1_3010 or AE015928_1_610
   MetaNetX MNXR105024

4. N-acetyl-D-mannosamine N-acetylmannosaminohydrolase, EC 5.1.3.14
   H2O + UDP-N-acetyl-D-mannosamine → UDP + N-Acetyl-D-mannosamine  (cytosol)
   Genes: AE015928_1_3010 or AE015928_1_610
   MetaNetX MNXR107680